A KEGG organism pathway
Organism: Capnocytophaga sp. oral taxon 323 (Prokaryotes > Bacteria > Bacteroidota > Capnocytophaga)
Genes are placed on KEGG's reference pathway by orthology. The organism may not use every step.

Reactions:
- (R)-Methylmalonyl-CoA <=> Succinyl-CoA (R00833, EC 5.4.99.2). Catalysed by methylmalonyl-CoA mutase: AM608_01505.
- Propanoyl phosphate <=> Propanoyl-CoA. Propanoyl-CoA + Orthophosphate <=> Propanoyl phosphate + CoA (R00921, EC 2.3.1.8). Catalysed by phosphate acetyltransferase: AM608_01865.
- Enzyme N6-(dihydrolipoyl)lysine => Enzyme N6-(lipoyl)lysine. Enzyme N6-(dihydrolipoyl)lysine + NAD+ <=> Enzyme N6-(lipoyl)lysine + NADH + H+ (R07618, EC 1.8.1.4). Catalysed by dihydrolipoyl dehydrogenase: AM608_03275, AM608_03405.
- Propanoate <=> Propanoyl phosphate. ATP + Propanoate <=> ADP + Propanoyl phosphate (R01353, EC 2.7.2.1). Catalysed by acetate kinase: AM608_01860.
- Acetyl-CoA => Malonyl-CoA. ATP + Acetyl-CoA + HCO3- <=> ADP + Orthophosphate + Malonyl-CoA (R00742, EC 6.4.1.2). Catalysed by acetyl-CoA carboxylase, biotin carboxylase subunit: AM608_03620; acetyl-CoA carboxylase biotin carboxyl carrier protein: AM608_03625.
- Succinate <=> Succinyl-CoA. ATP + Succinate + CoA <=> ADP + Orthophosphate + Succinyl-CoA (R00405, EC 6.2.1.5). Catalysed by succinyl-CoA synthetase alpha subunit: AM608_03885; succinyl-CoA synthetase beta subunit: sucC (AM608_01125).

Other genes on the map:
- AM608_06215: acetyl-coenzyme

This pathway is Propanoate metabolism - Capnocytophaga sp. oral taxon 323.
KEGG pathway col00640
Class: Metabolism > Carbohydrate metabolism
